One subsystem of AGORA2 Helicobacter pylori Gambia94 24, a genome-scale metabolic model of Helicobacter pylori Gambia94 24, version 2.01: 8 reactions and 8 genes.
Reactions are grouped by the subsystem they have in other AGORA2 strains.

1. 8-amino-7-oxononanoate synthase, EC 2.3.1.47
   L-alanine + H+ + Pimeloyl-CoA ⇌ 8-Amino-7-oxononanoate + CO2 + CoA  (cytoplasm)

2. adenosylmethionine-8-amino-7-oxononanoate transaminase, EC 2.6.1.62
   8-Amino-7-oxononanoate + S-Adenosyl-L-methionine ⇌ S-Adenosyl-4-methylthio-2-oxobutanoate + 7,8-Diaminononanoate  (cytoplasm)
   Genes: 907240.3.1011.peg

3. dethiobiotin synthase, EC 6.3.3.3
   ATP + CO2 + 7,8-Diaminononanoate → ADP + Dethiobiotin + 3 H+ + phosphate  (cytoplasm)
   Genes: 907240.3.29.peg

4. Biotin synthase, EC 2.8.1.6
   S-Adenosyl-L-methionine + Dethiobiotin + Sulfur → Biotin + 5-Deoxyadenosine + H+ + L-methionine  (cytoplasm)
   Genes: 907240.3.1433.peg

5. Biotin sulfoxide reductase, EC 1.-.-.-
   d-biotin d-sulfoxide + H+ + NADH → Biotin + H2O + NAD+  (cytoplasm)
   Genes: WP_000028249.1 or HPGAM_RS05170

6. Biotin sulfoxide reductase, EC 1.-.-.-
   d-biotin d-sulfoxide + H+ + NADPH → Biotin + H2O + NADP+  (cytoplasm)
   Genes: WP_000028249.1 or HPGAM_RS05170

7. biotin-carboxyl-carrier-protein:carbon-dioxide ligase (ADP-forming)
   Holocarboxylase (biotin covalent bound to Lys residue of apoC) + ATP + Bicarbonate → ADP + Carboxybiotin-carboxyl-carrier protein + H+ + phosphate  (cytoplasm)
   Genes: unknown gene and HPGAM_RS05350 and HPGAM_RS05355 and unknown gene

8. Malonyl-CoA methyltransferase BioC, EC 2.1.1.197
   S-Adenosyl-L-methionine + Malonyl-CoA → S-Adenosyl-L-homocysteine + Malonyl-CoA methyl ester  (cytoplasm)
   Genes: 907240.3.1298_2.peg

Subsystem: Biotin metabolism